One subsystem of EMBL GEMs Prevotella nanceiensis DSM 19126 JCM 15639, a genome-scale metabolic model of Prevotella nanceiensis DSM 19126 JCM 15639: 112 reactions and 24 genes.
The model file names no subsystems; reactions are grouped by the subsystem or pathway that their identifiers have in BiGG, VMH, KEGG or MetaCyc, so a group may be only a fragment of its pathway.

1. 3-oxoacyl-[acyl-carrier-protein] reductase (n-C4:0), EC 1.1.1.100
   Acetoacetyl-ACP + H+ + NADPH <=> (3R)-3-Hydroxyacyl-[acyl-carrier protein] + NADP+  (cytosol)
   Genes: fabG

2. 3-hydroxyacyl-[acyl-carrier-protein] dehydratase (n-C4:0), EC 4.2.1.58
   (3R)-3-Hydroxyacyl-[acyl-carrier protein] => But-2-enoyl-[acyl-carrier protein] + H2O  (cytosol)

3. Enoyl-[acyl-carrier-protein] reductase (NADH) (n-C4:0), EC 2.3.1.-
   But-2-enoyl-[acyl-carrier protein] + H+ + NADH => Butyryl-ACP (n-C4:0ACP) + NAD+  (cytosol)
   Genes: A3GM_RS0110155

4. 3-oxoacyl-[acyl-carrier-protein] synthase (n-C6:0), EC 2.3.1.86
   Butyryl-ACP (n-C4:0ACP) + H+ + Malonyl-[acyl-carrier protein] => 3-Oxohexanoyl-[acyl-carrier protein] + Acyl carrier protein + CO2  (cytosol)
   Genes: fabF or A3GM_RS0109990

5. 3-oxoacyl-[acyl-carrier-protein] reductase (n-C6:0), EC 2.3.1.86
   3-Oxohexanoyl-[acyl-carrier protein] + H+ + NADPH <=> (R)-3-Hydroxyhexanoyl-[acyl-carrier protein] + NADP+  (cytosol)
   Genes: fabG

6. 3-hydroxyacyl-[acyl-carrier-protein] dehydratase (n-C6:0), EC 4.2.1.59
   (R)-3-Hydroxyhexanoyl-[acyl-carrier protein] => H2O + Trans-Hex-2-enoyl-[acyl-carrier protein]  (cytosol)

7. Enoyl-[acyl-carrier-protein] reductase (NADH) (n-C6:0), EC 2.3.1.-
   H+ + NADH + Trans-Hex-2-enoyl-[acyl-carrier protein] => Hexanoyl-ACP (n-C6:0ACP) + NAD+  (cytosol)
   Genes: A3GM_RS0110155

8. 3-oxoacyl-[acyl-carrier-protein] synthase (n-C8:0), EC 2.3.1.86
   H+ + Hexanoyl-ACP (n-C6:0ACP) + Malonyl-[acyl-carrier protein] => 3-Oxooctanoyl-[acyl-carrier protein] + Acyl carrier protein + CO2  (cytosol)
   Genes: fabF or A3GM_RS0109990

9. 3-oxoacyl-[acyl-carrier-protein] reductase (n-C8:0), EC 2.3.1.86
   3-Oxooctanoyl-[acyl-carrier protein] + H+ + NADPH <=> (R)-3-Hydroxyoctanoyl-[acyl-carrier protein] + NADP+  (cytosol)
   Genes: fabG

10. 3-hydroxyacyl-[acyl-carrier-protein] dehydratase (n-C8:0), EC 4.2.1.59
   (R)-3-Hydroxyoctanoyl-[acyl-carrier protein] => H2O + Trans-Oct-2-enoyl-[acyl-carrier protein]  (cytosol)

11. Enoyl-[acyl-carrier-protein] reductase (NADH) (n-C8:0), EC 2.3.1.-
   H+ + NADH + Trans-Oct-2-enoyl-[acyl-carrier protein] => NAD+ + Octanoyl-ACP (n-C8:0ACP)  (cytosol)
   Genes: A3GM_RS0110155

12. 3-oxoacyl-[acyl-carrier-protein] synthase (n-C10:0), EC 2.3.1.86
   H+ + Malonyl-[acyl-carrier protein] + Octanoyl-ACP (n-C8:0ACP) => 3-Oxodecanoyl-[acyl-carrier protein] + Acyl carrier protein + CO2  (cytosol)
   Genes: fabF or A3GM_RS0109990

13. 3-oxoacyl-[acyl-carrier-protein] reductase (n-C10:0), EC 2.3.1.86
   3-Oxodecanoyl-[acyl-carrier protein] + H+ + NADPH <=> (R)-3-Hydroxydecanoyl-[acyl-carrier protein] + NADP+  (cytosol)
   Genes: fabG

14. 3-hydroxyacyl-[acyl-carrier-protein] dehydratase (n-C10:0), EC 4.2.1.59
   (R)-3-Hydroxydecanoyl-[acyl-carrier protein] => H2O + Trans-Dec-2-enoyl-[acyl-carrier protein]  (cytosol)

15. Enoyl-[acyl-carrier-protein] reductase (NADH) (n-C10:0), EC 2.3.1.-
   H+ + NADH + Trans-Dec-2-enoyl-[acyl-carrier protein] => Decanoyl-ACP (n-C10:0ACP) + NAD+  (cytosol)
   Genes: A3GM_RS0110155

16. 3-oxoacyl-[acyl-carrier-protein] synthase (n-C12:0), EC 2.3.1.86
   Decanoyl-ACP (n-C10:0ACP) + H+ + Malonyl-[acyl-carrier protein] => 3-Oxododecanoyl-[acyl-carrier protein] + Acyl carrier protein + CO2  (cytosol)
   Genes: fabF or A3GM_RS0109990

17. 3-oxoacyl-[acyl-carrier-protein] reductase (n-C12:0), EC 2.3.1.86
   3-Oxododecanoyl-[acyl-carrier protein] + H+ + NADPH <=> (R)-3-Hydroxydodecanoyl-[acyl-carrier protein] + NADP+  (cytosol)
   Genes: fabG

18. 3-hydroxyacyl-[acyl-carrier-protein] dehydratase (n-C12:0), EC 4.2.1.59
   (R)-3-Hydroxydodecanoyl-[acyl-carrier protein] => H2O + Trans-Dodec-2-enoyl-[acyl-carrier protein]  (cytosol)

19. Enoyl-[acyl-carrier-protein] reductase (NADH) (n-C12:0), EC 2.3.1.-
   H+ + NADH + Trans-Dodec-2-enoyl-[acyl-carrier protein] => Dodecanoyl-ACP (n-C12:0ACP) + NAD+  (cytosol)
   Genes: A3GM_RS0110155

20. 3-oxoacyl-[acyl-carrier-protein] synthase (n-C14:0), EC 2.3.1.86
   Dodecanoyl-ACP (n-C12:0ACP) + H+ + Malonyl-[acyl-carrier protein] => 3-Oxotetradecanoyl-[acyl-carrier protein] + Acyl carrier protein + CO2  (cytosol)
   Genes: fabF or A3GM_RS0109990

21. 3-oxoacyl-[acyl-carrier-protein] reductase (n-C14:0), EC 2.3.1.86
   3-Oxotetradecanoyl-[acyl-carrier protein] + H+ + NADPH <=> (R)-3-Hydroxytetradecanoyl-[acyl-carrier protein] + NADP+  (cytosol)
   Genes: fabG

22. 3-hydroxyacyl-[acyl-carrier-protein] dehydratase (n-C14:0), EC 4.2.1.59
   (R)-3-Hydroxytetradecanoyl-[acyl-carrier protein] => H2O + Trans-Tetradec-2-enoyl-[acyl-carrier protein]  (cytosol)

23. Enoyl-[acyl-carrier-protein] reductase (NADH) (n-C14:0), EC 2.3.1.-
   H+ + NADH + Trans-Tetradec-2-enoyl-[acyl-carrier protein] => Myristoyl-ACP (n-C14:0ACP) + NAD+  (cytosol)
   Genes: A3GM_RS0110155

24. 3-oxoacyl-[acyl-carrier-protein] synthase (n-C16:0), EC 2.3.1.86
   H+ + Malonyl-[acyl-carrier protein] + Myristoyl-ACP (n-C14:0ACP) => 3-Oxohexadecanoyl-[acyl-carrier protein] + Acyl carrier protein + CO2  (cytosol)
   Genes: fabF or A3GM_RS0109990

25. 3-oxoacyl-[acyl-carrier-protein] reductase (n-C16:0), EC 2.3.1.86
   3-Oxohexadecanoyl-[acyl-carrier protein] + H+ + NADPH <=> R-3-hydroxypalmitoyl-[acyl-carrier protein] + NADP+  (cytosol)
   Genes: fabG

26. 3-hydroxyacyl-[acyl-carrier-protein] dehydratase (n-C16:0), EC 4.2.1.59
   R-3-hydroxypalmitoyl-[acyl-carrier protein] => H2O + Trans-Hexadec-2-enoyl-[acyl-carrier protein]  (cytosol)

27. Enoyl-[acyl-carrier-protein] reductase (NADH) (n-C16:0), EC 1.3.1.9
   H+ + NADH + Trans-Hexadec-2-enoyl-[acyl-carrier protein] => NAD+ + Palmitoyl-ACP (n-C16:0ACP)  (cytosol)
   Genes: A3GM_RS0110155

28. 3-oxoacyl-[acyl-carrier-protein] synthase (n-C18:0), EC 2.3.1.41
   H+ + Malonyl-[acyl-carrier protein] + Palmitoyl-ACP (n-C16:0ACP) => 3-Oxooctadecanoyl-[acyl-carrier protein] + Acyl carrier protein + CO2  (cytosol)
   Genes: fabF or A3GM_RS0109990

29. 3-oxoacyl-[acyl-carrier-protein] reductase (n-C18:0), EC 1.1.1.100
   3-Oxooctadecanoyl-[acyl-carrier protein] + H+ + NADPH <=> (R)-3-Hydroxyoctadecanoyl-[acyl-carrier protein] + NADP+  (cytosol)
   Genes: fabG

30. 3-hydroxyacyl-[acyl-carrier-protein] dehydratase (n-C18:0), EC 4.2.1.61
   (R)-3-Hydroxyoctadecanoyl-[acyl-carrier protein] => H2O + Trans-octadec-2-enoyl-[acyl-carrier protein]  (cytosol)

31. Enoyl-[acyl-carrier-protein] reductase (NADH) (n-C18:0), EC 1.3.1.9
   H+ + NADH + Trans-octadec-2-enoyl-[acyl-carrier protein] => NAD+ + Octadecanoyl-ACP (n-C18:0ACP)  (cytosol)
   Genes: A3GM_RS0110155

32. Enoyl-[acyl-carrier-protein] reductase (NADPH) (n-C18:0), EC 1.3.1.10
   H+ + NADPH + Trans-octadec-2-enoyl-[acyl-carrier protein] => NADP+ + Octadecanoyl-ACP (n-C18:0ACP)  (cytosol)
   Genes: A3GM_RS0110155

33. Acyl-[acyl-carrier-protein] synthetase (n-C14:0), EC 6.2.1.20
   Acyl carrier protein + ATP + Tetradecanoate (n-C14:0) => AMP + Myristoyl-ACP (n-C14:0ACP) + Diphosphate  (cytosol)
   Genes: A3GM_RS0100285

34. Acyl-[acyl-carrier-protein] synthetase  (n-C14:1), EC 6.2.1.20
   Acyl carrier protein + ATP + Tetradecenoate (n-C14:1) => AMP + Diphosphate + Cis-tetradec-7-enoyl-[acyl-carrier protein] (n-C14:1)  (cytosol)
   Genes: A3GM_RS0100285

35. 3-oxoacyl-[acyl-carrier-protein] synthase (n-C16:1), EC 2.3.1.41
   H+ + Malonyl-[acyl-carrier protein] + Cis-tetradec-7-enoyl-[acyl-carrier protein] (n-C14:1) => 3-oxo-cis-palm-9-eoyl-[acyl-carrier protein] + Acyl carrier protein + CO2  (cytosol)
   Genes: fabF or A3GM_RS0109990

36. 3-oxoacyl-[acyl-carrier-protein] reductase (n-C16:1), EC 1.1.1.100
   3-oxo-cis-palm-9-eoyl-[acyl-carrier protein] + H+ + NADPH => (R)-3-hydroxy-cis-palm-9-eoyl-[acyl-carrier protein] + NADP+  (cytosol)
   Genes: fabG

37. 3-hydroxyacyl-[acyl-carrier-protein] dehydratase (n-C16:1), EC 4.2.1.61
   (R)-3-hydroxy-cis-palm-9-eoyl-[acyl-carrier protein] => H2O + Trans-3-cis-9-palmitoleoyl-[acyl-carrier protein]  (cytosol)

38. Enoyl-[acyl-carrier-protein] reductase (NADH) (n-C16:1), EC 1.3.1.9
   H+ + NADH + Trans-3-cis-9-palmitoleoyl-[acyl-carrier protein] => Cis-hexadec-9-enoyl-[acyl-carrier protein] (n-C16:1) + NAD+  (cytosol)
   Genes: A3GM_RS0110155

39. 3-oxoacyl-[acyl-carrier-protein] synthase (n-C18:1), EC 2.3.1.179
   H+ + Cis-hexadec-9-enoyl-[acyl-carrier protein] (n-C16:1) + Malonyl-[acyl-carrier protein] => 3-oxo-cis-vacc-11-enoyl-[acyl-carrier protein] + Acyl carrier protein + CO2  (cytosol)
   Genes: fabF or A3GM_RS0109990

40. 3-oxoacyl-[acyl-carrier-protein] reductase (n-C18:1), EC 1.1.1.100
   3-oxo-cis-vacc-11-enoyl-[acyl-carrier protein] + H+ + NADPH => (R)-3-hydroxy-cis-vacc-11-enoyl-[acyl-carrier protein] + NADP+  (cytosol)
   Genes: fabG

41. 3-hydroxyacyl-[acyl-carrier-protein] dehydratase (n-C18:1), EC 4.2.1.61
   (R)-3-hydroxy-cis-vacc-11-enoyl-[acyl-carrier protein] => H2O + Trans-3-cis-11-vacceoyl-[acyl-carrier protein]  (cytosol)

42. Enoyl-[acyl-carrier-protein] reductase (NADH) (n-C18:1), EC 1.3.1.9
   H+ + NADH + Trans-3-cis-11-vacceoyl-[acyl-carrier protein] => NAD+ + Cis-octadec-11-enoyl-[acyl-carrier protein] (n-C18:1)  (cytosol)
   Genes: A3GM_RS0110155

43. Enoyl-[acyl-carrier-protein] reductase (NADPH) (n-C18:1), EC 1.3.1.10
   H+ + NADPH + Trans-3-cis-11-vacceoyl-[acyl-carrier protein] => NADP+ + Cis-octadec-11-enoyl-[acyl-carrier protein] (n-C18:1)  (cytosol)
   Genes: A3GM_RS0110155

44. Acyl-[acyl-carrier-protein] synthetase  (n-C16:0), EC 6.2.1.20
   Acyl carrier protein + ATP + Hexadecanoate (n-C16:0) => AMP + Palmitoyl-ACP (n-C16:0ACP) + Diphosphate  (cytosol)
   Genes: A3GM_RS0100285

45. Acyl-[acyl-carrier-protein] synthetase  (n-C16:1)
   Acyl carrier protein + ATP + Hexadecenoate (n-C16:1) => AMP + Cis-hexadec-9-enoyl-[acyl-carrier protein] (n-C16:1) + Diphosphate  (cytosol)
   Genes: A3GM_RS0100285

46. Acyl-[acyl-carrier-protein] synthetase  (n-C18:1)
   Acyl carrier protein + ATP + Octadecenoate (n-C18:1) => AMP + Cis-octadec-11-enoyl-[acyl-carrier protein] (n-C18:1) + Diphosphate  (cytosol)
   Genes: A3GM_RS0100285

47. Acyl-[acyl-carrier-protein] synthetase  (n-C18:0), EC 6.2.1.20
   Acyl carrier protein + ATP + Octadecanoate (n-C18:0) => AMP + Octadecanoyl-ACP (n-C18:0ACP) + Diphosphate  (cytosol)
   Genes: A3GM_RS0100285

48. Acyl-[acyl-carrier-protein] synthetase  (n-C12:0), EC 6.2.1.
   Acyl carrier protein + ATP + Dodecanoate (n-C12:0) => AMP + Dodecanoyl-ACP (n-C12:0ACP) + Diphosphate  (cytosol)
   Genes: A3GM_RS0100285

49. Acyl-[acyl-carrier-protein] synthetase  (n-C10:0), EC 6.2.1.20
   Acyl carrier protein + ATP + Decanoate (n-C10:0) => AMP + Decanoyl-ACP (n-C10:0ACP) + Diphosphate  (cytosol)
   Genes: A3GM_RS0100285

50. Acyl-[acyl-carrier-protein] synthetase  (n-C8:0), EC 6.2.1.
   Acyl carrier protein + ATP + Octanoate (n-C8:0) => AMP + Octanoyl-ACP (n-C8:0ACP) + Diphosphate  (cytosol)
   Genes: A3GM_RS0100285

51. Enoyl-[acyl-carrier-protein] reductase (NADPH) (n-C16:1), EC 1.3.1.10
   H+ + NADPH + Trans-3-cis-9-palmitoleoyl-[acyl-carrier protein] => Cis-hexadec-9-enoyl-[acyl-carrier protein] (n-C16:1) + NADP+  (cytosol)
   Genes: A3GM_RS0110155

52. Enoyl-[acyl-carrier-protein] reductase (NADPH) (n-C16:0), EC 1.3.1.10
   H+ + NADPH + Trans-Hexadec-2-enoyl-[acyl-carrier protein] => NADP+ + Palmitoyl-ACP (n-C16:0ACP)  (cytosol)
   Genes: A3GM_RS0110155

53. Enoyl-[acyl-carrier-protein] reductase (NADPH) (n-C14:0), EC 2.3.1.86
   H+ + NADPH + Trans-Tetradec-2-enoyl-[acyl-carrier protein] => Myristoyl-ACP (n-C14:0ACP) + NADP+  (cytosol)
   Genes: A3GM_RS0110155

54. Enoyl-[acyl-carrier-protein] reductase (NADPH) (n-C12:0), EC 2.3.1.86
   H+ + NADPH + Trans-Dodec-2-enoyl-[acyl-carrier protein] => Dodecanoyl-ACP (n-C12:0ACP) + NADP+  (cytosol)
   Genes: A3GM_RS0110155

55. Enoyl-[acyl-carrier-protein] reductase (NADPH) (n-C10:0), EC 2.3.1.86
   H+ + NADPH + Trans-Dec-2-enoyl-[acyl-carrier protein] => Decanoyl-ACP (n-C10:0ACP) + NADP+  (cytosol)
   Genes: A3GM_RS0110155

56. Trans-2-decenoyl-ACP isomerase
   Trans-Dec-2-enoyl-[acyl-carrier protein] <=> Cis-dec-3-enoyl-[acyl-carrier protein] (n-C10:1)  (cytosol)

57. 3-oxoacyl-[acyl-carrier-protein] synthase (n-C12:1), EC 2.3.1.41
   Cis-dec-3-enoyl-[acyl-carrier protein] (n-C10:1) + H+ + Malonyl-[acyl-carrier protein] => 3-oxo-cis-dodec-5-enoyl-[acyl-carrier protein] + Acyl carrier protein + CO2  (cytosol)
   Genes: fabF or A3GM_RS0109990

58. 3-oxoacyl-[acyl-carrier-protein] reductase (n-C12:1), EC 1.1.1.100
   3-oxo-cis-dodec-5-enoyl-[acyl-carrier protein] + H+ + NADPH => (R)-3-hydroxy-cis-dodec-5-enoyl-[acyl-carrier protein] + NADP+  (cytosol)
   Genes: fabG

59. 3-hydroxyacyl-[acyl-carrier-protein] dehydratase (n-C12:1), EC 4.2.1.61
   (R)-3-hydroxy-cis-dodec-5-enoyl-[acyl-carrier protein] => H2O + Trans-3-cis-5-dodecenoyl-[acyl-carrier protein]  (cytosol)

60. Enoyl-[acyl-carrier-protein] reductase (NADH) (n-C12:1), EC 1.3.1.9
   H+ + NADH + Trans-3-cis-5-dodecenoyl-[acyl-carrier protein] => Cis-dodec-5-enoyl-[acyl-carrier protein] (n-C12:1) + NAD+  (cytosol)
   Genes: A3GM_RS0110155

61. 3-oxoacyl-[acyl-carrier-protein] synthase (n-C14:1), EC 2.3.1.41
   Cis-dodec-5-enoyl-[acyl-carrier protein] (n-C12:1) + H+ + Malonyl-[acyl-carrier protein] => 3-oxo-cis-myristol-7-eoyl-[acyl-carrier protein] + Acyl carrier protein + CO2  (cytosol)
   Genes: fabF or A3GM_RS0109990

62. 3-oxoacyl-[acyl-carrier-protein] reductase (n-C14:1), EC 1.1.1.100
   3-oxo-cis-myristol-7-eoyl-[acyl-carrier protein] + H+ + NADPH => (R)-3-hydroxy-cis-myristol-7-eoyl-[acyl-carrier protein] + NADP+  (cytosol)
   Genes: fabG

63. 3-hydroxyacyl-[acyl-carrier-protein] dehydratase (n-C14:1), EC 4.2.1.61
   (R)-3-hydroxy-cis-myristol-7-eoyl-[acyl-carrier protein] => H2O + Trans-3-cis-7-myristoleoyl-[acyl-carrier protein]  (cytosol)

64. Enoyl-[acyl-carrier-protein] reductase (NADH) (n-C14:1), EC 1.3.1.9
   H+ + NADH + Trans-3-cis-7-myristoleoyl-[acyl-carrier protein] => NAD+ + Cis-tetradec-7-enoyl-[acyl-carrier protein] (n-C14:1)  (cytosol)
   Genes: A3GM_RS0110155

65. Enoyl-[acyl-carrier-protein] reductase (NADPH) (n-C14:1), EC 1.3.1.10
   H+ + NADPH + Trans-3-cis-7-myristoleoyl-[acyl-carrier protein] => NADP+ + Cis-tetradec-7-enoyl-[acyl-carrier protein] (n-C14:1)  (cytosol)
   Genes: A3GM_RS0110155

66. Enoyl-[acyl-carrier-protein] reductase (NADPH) (n-C12:1), EC 1.3.1.10
   H+ + NADPH + Trans-3-cis-5-dodecenoyl-[acyl-carrier protein] => Cis-dodec-5-enoyl-[acyl-carrier protein] (n-C12:1) + NADP+  (cytosol)
   Genes: A3GM_RS0110155

67. Enoyl-[acyl-carrier-protein] reductase (NADPH) (n-C8:0), EC 2.3.1.86
   H+ + NADPH + Trans-Oct-2-enoyl-[acyl-carrier protein] => NADP+ + Octanoyl-ACP (n-C8:0ACP)  (cytosol)
   Genes: A3GM_RS0110155

68. Enoyl-[acyl-carrier-protein] reductase (NADPH) (n-C6:0), EC 2.3.1.86
   H+ + NADPH + Trans-Hex-2-enoyl-[acyl-carrier protein] => Hexanoyl-ACP (n-C6:0ACP) + NADP+  (cytosol)
   Genes: A3GM_RS0110155

69. Enoyl-[acyl-carrier-protein] reductase (NADPH) (n-C4:0), EC 2.3.1.86
   But-2-enoyl-[acyl-carrier protein] + H+ + NADPH => Butyryl-ACP (n-C4:0ACP) + NADP+  (cytosol)
   Genes: A3GM_RS0110155

70. D-alanine-D-alanine ligase (reversible), EC 6.3.2.4
   2 D-Alanine + ATP <=> ADP + D-Alanyl-D-alanine + H+ + Phosphate  (cytosol)
   Genes: A3GM_RS0108580

71. UDP-N-acetylmuramoyl-L-alanyl-D-glutamyl-meso-2,6-diaminopimeloyl-D-alanyl-D-alanine synthetase, EC 6.3.2.10
   D-Alanyl-D-alanine + ATP + UDP-N-acetylmuramoyl-L-alanyl-D-gamma-glutamyl-meso-2,6-diaminopimelate => ADP + H+ + Phosphate + UDP-N-acetylmuramoyl-L-alanyl-D-glutamyl-meso-2,6-diaminopimeloyl-D-alanyl-D-alanine  (cytosol)
   Genes: A3GM_RS0108520

72. Phospho-N-acetylmuramoyl-pentapeptide-transferase (meso-2,6-diaminopimelate), EC 2.7.8.13
   Undecaprenyl phosphate + UDP-N-acetylmuramoyl-L-alanyl-D-glutamyl-meso-2,6-diaminopimeloyl-D-alanyl-D-alanine => Undecaprenyl-diphospho-N-acetylmuramoyl-L-alanyl-D-glutamyl-meso-2,6-diaminopimeloyl-D-alanyl-D-alanine + UMP  (cytosol)
   Genes: A3GM_RS0105465

73. UDP-N-acetylglucosamine-N-acetylmuramyl-(pentapeptide)pyrophosphoryl-undecaprenol N-acetylglucosamine transferase, EC 2.4.1.227
   UDP-N-acetyl-D-glucosamine + Undecaprenyl-diphospho-N-acetylmuramoyl-L-alanyl-D-glutamyl-meso-2,6-diaminopimeloyl-D-alanyl-D-alanine => H+ + Undecaprenyl-diphospho-N-acetylmuramoyl-(N-acetylglucosamine)-L-ala-D-glu-meso-2,6-diaminopimeloyl-D-ala-D-ala + UDP  (cytosol)
   Genes: murG

74. Fatty-acid-CoA ligase (decanoate transport via vectoral Co-A coupling)
   ATP [cytosol] + CoA [cytosol] + Decanoate (n-C10:0) [periplasm] + H+ [periplasm] => AMP [cytosol] + Decanoyl-CoA (n-C10:0CoA) [cytosol] + H+ [cytosol] + Diphosphate [cytosol]
   Genes: A3GM_RS0100285

75. Fatty-acid-CoA thioesterase (decanoate), EC 3.1.2.2
   Decanoyl-CoA (n-C10:0CoA) + H2O => CoA + Decanoate (n-C10:0) + H+  (cytosol)

76. Fatty-acid-CoA ligase (dodecanoate transport via vectoral Co-A coupling)
   ATP [cytosol] + CoA [cytosol] + Dodecanoate (n-C12:0) [periplasm] + H+ [periplasm] => AMP [cytosol] + Dodecanoyl-CoA (n-C12:0CoA) [cytosol] + H+ [cytosol] + Diphosphate [cytosol]
   Genes: A3GM_RS0100285

77. Fatty-acid-CoA thioesterase (dodecanoate), EC 3.1.2.2
   Dodecanoyl-CoA (n-C12:0CoA) + H2O => CoA + Dodecanoate (n-C12:0) + H+  (cytosol)

78. Fatty-acid-CoA ligase (tetradecanoate transport via vectoral Co-A coupling)
   ATP [cytosol] + CoA [cytosol] + H+ [periplasm] + Tetradecanoate (n-C14:0) [periplasm] => AMP [cytosol] + H+ [cytosol] + Diphosphate [cytosol] + Tetradecanoyl-CoA (n-C14:0CoA) [cytosol]
   Genes: A3GM_RS0100285

79. Fatty-acid-CoA thioesterase (tetradecanoate), EC 3.1.2.2
   H2O + Tetradecanoyl-CoA (n-C14:0CoA) => CoA + H+ + Tetradecanoate (n-C14:0)  (cytosol)

80. Fatty-acid-CoA ligase (tetradecenoate transport via vectoral Co-A coupling)
   ATP [cytosol] + CoA [cytosol] + H+ [periplasm] + Tetradecenoate (n-C14:1) [periplasm] => AMP [cytosol] + H+ [cytosol] + Diphosphate [cytosol] + Tetradecenoyl-CoA (n-C14:1CoA) [cytosol]
   Genes: A3GM_RS0100285

81. Fatty-acid-CoA thioesterase (tetradecenoate)
   H2O + Tetradecenoyl-CoA (n-C14:1CoA) => CoA + H+ + Tetradecenoate (n-C14:1)  (cytosol)

82. Fatty-acid-CoA ligase (hexadecanoate transport via vectoral Co-A coupling)
   ATP [cytosol] + CoA [cytosol] + H+ [periplasm] + Hexadecanoate (n-C16:0) [periplasm] => AMP [cytosol] + H+ [cytosol] + Palmitoyl-CoA (n-C16:0CoA) [cytosol] + Diphosphate [cytosol]
   Genes: A3GM_RS0100285

83. Fatty-acid-CoA thioesterase (hexadecanoate), EC 3.1.2.22
   H2O + Palmitoyl-CoA (n-C16:0CoA) => CoA + H+ + Hexadecanoate (n-C16:0)  (cytosol)

84. Fatty-acid-CoA ligase (hexadecenoate transport via vectoral Co-A coupling)
   ATP [cytosol] + CoA [cytosol] + H+ [periplasm] + Hexadecenoate (n-C16:1) [periplasm] => AMP [cytosol] + H+ [cytosol] + Hexadecenoyl-CoA (n-C16:1CoA) [cytosol] + Diphosphate [cytosol]
   Genes: A3GM_RS0100285

85. Fatty-acid-CoA thioesterase (hexadecenoate)
   H2O + Hexadecenoyl-CoA (n-C16:1CoA) => CoA + H+ + Hexadecenoate (n-C16:1)  (cytosol)

86. Fatty-acid-CoA ligase (octadecanoate transport via vectoral Co-A coupling)
   ATP [cytosol] + CoA [cytosol] + H+ [periplasm] + Octadecanoate (n-C18:0) [periplasm] => AMP [cytosol] + H+ [cytosol] + Diphosphate [cytosol] + Stearoyl-CoA (n-C18:0CoA) [cytosol]
   Genes: A3GM_RS0100285

87. Fatty-acid-CoA ligase (octadecenoate transport via vectoral Co-A coupling)
   ATP [cytosol] + CoA [cytosol] + H+ [periplasm] + Octadecenoate (n-C18:1) [periplasm] => AMP [cytosol] + H+ [cytosol] + Octadecenoyl-CoA (n-C18:1CoA) [cytosol] + Diphosphate [cytosol]
   Genes: A3GM_RS0100285

88. Fatty-acid-CoA ligase (hexanoate transport via vectoral Co-A coupling)
   ATP [cytosol] + CoA [cytosol] + H+ [periplasm] + Hexanoate (n-C6:0) [periplasm] => AMP [cytosol] + H+ [cytosol] + Hexanoyl-CoA (n-C6:0CoA) [cytosol] + Diphosphate [cytosol]
   Genes: A3GM_RS0100285

89. Fatty-acid-CoA ligase (octanoate transport via vectoral Co-A coupling)
   ATP [cytosol] + CoA [cytosol] + H+ [periplasm] + Octanoate (n-C8:0) [periplasm] => AMP [cytosol] + H+ [cytosol] + Octanoyl-CoA (n-C8:0CoA) [cytosol] + Diphosphate [cytosol]
   Genes: A3GM_RS0100285

90. Glucosamine-1-phosphate N-acetyltransferase, EC 2.3.1.157
   Acetyl-CoA + D-Glucosamine 1-phosphate => N-Acetyl-D-glucosamine 1-phosphate + CoA + H+  (cytosol)
   Genes: A3GM_RS0102230

91. UDP-N-acetylglucosamine diphosphorylase, EC 2.7.7.23
   N-Acetyl-D-glucosamine 1-phosphate + H+ + UTP => Diphosphate + UDP-N-acetyl-D-glucosamine  (cytosol)
   Genes: A3GM_RS0102230

92. UDP-N-acetylglucosamine 1-carboxyvinyltransferase, EC 2.5.1.7
   Phosphoenolpyruvate + UDP-N-acetyl-D-glucosamine => Phosphate + UDP-N-acetyl-3-O-(1-carboxyvinyl)-D-glucosamine  (cytosol)
   Genes: murA

93. UDP-N-acetylenolpyruvoylglucosamine reductase, EC 1.3.1.98
   H+ + NADPH + UDP-N-acetyl-3-O-(1-carboxyvinyl)-D-glucosamine => NADP+ + UDP-N-acetylmuramate  (cytosol)
   Genes: murB

94. UDP-N-acetylmuramoyl-L-alanine synthetase, EC 6.3.2.8
   L-Alanine + ATP + UDP-N-acetylmuramate => ADP + H+ + Phosphate + UDP-N-acetylmuramoyl-L-alanine  (cytosol)
   Genes: murC

95. UDP-N-acetylmuramoyl-L-alanyl-D-glutamate synthetase, EC 6.3.2.9
   ATP + D-Glutamate + UDP-N-acetylmuramoyl-L-alanine => ADP + H+ + Phosphate + UDP-N-acetylmuramoyl-L-alanyl-D-glutamate  (cytosol)
   Genes: murD

96. UDP-N-acetylmuramoyl-L-alanyl-D-glutamyl-meso-2,6-diaminopimelate synthetase, EC 6.3.2.13
   Meso-2,6-Diaminoheptanedioate + ATP + UDP-N-acetylmuramoyl-L-alanyl-D-glutamate => ADP + H+ + Phosphate + UDP-N-acetylmuramoyl-L-alanyl-D-gamma-glutamyl-meso-2,6-diaminopimelate  (cytosol)
   Genes: A3GM_RS0105460

97. Alpha-D-glucose cytidylyltransferase, EC 2.7.7.33
   CTP + D-Glucose 1-phosphate + H+ <=> Diphosphate + CDP-glucose  (cytosol)

98. CDP glucose 4 6 dehydratase, EC 4.2.1.45
   CDP-glucose => H2O + CDP-4-dehydro-6-deoxy-D-glucose  (cytosol)

99. CDP 4 dehydro 6 deoxyglucose reductase
   H+ + NADH + CDP-4-dehydro-6-deoxy-D-glucose => H2O + NAD+ + CDP-4-dehydro-3-6-dideoxy-D-glucose  (cytosol)

100. CDP abequose synthase
   H+ + NADH + CDP-4-dehydro-3-6-dideoxy-D-glucose => NAD+ + CDP-abequose  (cytosol)

101. Glucose-1-phosphate thymidylyltransferase, EC 2.7.7.24
   DTTP + D-Glucose 1-phosphate + H+ => DTDPglucose + Diphosphate  (cytosol)
   Genes: rfbA

102. DTDPglucose 4,6-dehydratase, EC 4.2.1.46
   DTDPglucose => DTDP-4-dehydro-6-deoxy-D-glucose + H2O  (cytosol)
   Genes: rfbB

103. DTDP-4-dehydrorhamnose 3,5-epimerase, EC 5.1.3.13
   DTDP-4-dehydro-6-deoxy-D-glucose => DTDP-4-dehydro-6-deoxy-L-mannose  (cytosol)
   Genes: rfbC

104. DTDP-4-dehydrorhamnose reductase, EC 1.1.1.133
   DTDP-4-dehydro-6-deoxy-L-mannose + H+ + NADPH => DTDP-L-rhamnose + NADP+  (cytosol)
   Genes: rfbD

105. Glutamine-fructose-6-phosphate transaminase, EC 2.6.1.16
   D-Fructose 6-phosphate + L-Glutamine => D-Glucosamine 6-phosphate + L-Glutamate  (cytosol)

106. Glutamate racemase, EC 5.1.1.3
   D-Glutamate <=> L-Glutamate  (cytosol)
   Genes: murI

107. O-antigen Acetyl-Transferase
   Acetyl-CoA + Undecaprenyl diphosphate galactose-rhamnose-mannose-abequose => CoA + Undecaprenyl diphosphate galactose-rhamnose-mannose-abequose-acetyl  (cytosol)

108. Undecaprenyl-diphosphatase
   H2O + Undecaprenyl diphosphate => H+ + Phosphate + Undecaprenyl phosphate  (cytosol)
   Genes: A3GM_RS0109110

109. Undecaprenyl-diphosphatase (periplasm)
   H2O + Undecaprenyl diphosphate => H+ + Phosphate + Undecaprenyl phosphate  (extracellular space)
   Genes: A3GM_RS0109110

110. UDPglucose 6-dehydrogenase, EC 1.1.1.22
   H2O + 2 NAD+ + UDPglucose => 3 H+ + 2 NADH + UDP-D-glucuronate  (cytosol)
   Genes: A3GM_RS0101085

111. GDP-mannose phyrophosphatase, EC 3.6.1.21
   GDP-D-mannose + H2O => GMP + 2 H+ + D-Mannose 1-phosphate  (cytosol)

112. Mannose-1-phosphate guanylyltransferase (GDP), EC 2.7.7.22
   GDP + H+ + D-Mannose 1-phosphate => GDP-D-mannose + Phosphate  (cytosol)
   Genes: A3GM_RS0101965 or A3GM_RS0104120

Subsystem: Cell Envelope Biosynthesis